# RNA degradation - Bacillus sp. FCW2
KEGG pathway bafc03018
Organism: Bacillus sp. FCW2 (Prokaryotes > Bacteria > Bacilli > Bacillus)
The steps and any description are KEGG's general ones. This genome's genes are matched to them by orthology.
Only part of this genome's gene assignments is listed here.
Class: Genetic Information Processing > Folding, sorting and degradation

Genes:
- pfkA (K3G25_04245): 6-phosphofructokinase 1 [K00850; EC 2.7.1.11]
- pnp (K3G25_09475): polyribonucleotide nucleotidyltransferase [K00962; EC 2.7.7.8]
- eno (K3G25_16915): enolase 1/2/3 [K01689; EC 4.2.1.11]
- rho (K3G25_12765): transcription termination factor Rho [K03628]
- hfq (K3G25_09100): host factor-I protein [K03666]
- dnaK (K3G25_05580): molecular chaperone DnaK [K04043]
- groL (K3G25_15635): chaperonin GroEL [K04077; EC 5.6.1.7]
- rnr (K3G25_17045): ribonuclease R [K12573; EC 3.1.13.1]
- rnjA (K3G25_02940): ribonuclease J [K12574; EC 3.1.-.-]
- rnjB (K3G25_09430): ribonuclease J [K12574; EC 3.1.-.-]
- rny (K3G25_09340): ribonucrease Y [K18682; EC 3.1.-.-]
